One subsystem of Path2Models BMID000000141699, a genome-scale metabolic model of Nocardia farcinica (strain IFM 10152): 26 reactions and 34 genes.
The model assigns no subsystems; reactions are grouped by the KEGG pathway of their KEGG reaction, so a group may be only a fragment of its pathway. Arrows are two-way because the pipeline did not curate directions.

1. oxalosuccinate carboxy-lyase (2-oxoglutarate-forming), EC 1.1.1.41, 1.1.1.42, 4.1.1.-
   H(+) + oxalatosuccinate(3-) <=> CO(2) + 2-oxoglutarate  (intracellular)
   Genes: NFA_RS04680 [nfa9230]

2. 2-oxoglutarate:ferredoxin oxidoreductase (decarboxylating), EC 1.2.7.3
   2 H(+) + CO(2) + 2 reduced ferredoxin + succinyl-CoA(5-) <=> CoA + 2 oxidized ferredoxin + 2-oxoglutarate  (intracellular)
   Genes: NFA_RS18265 [nfa36600] or NFA_RS18270 [nfa36610] or sucB [nfa16900] or NFA_RS24880 [nfa50180] or lpdA [nfa52650] or NFA_RS04900 [nfa9670]

3. Isocitrate:NAD+ oxidoreductase (decarboxylating), EC 1.1.1.286, 1.1.1.41
   NAD(+) + isocitrate(3-) <=> NADH(2-) + CO(2) + 2-oxoglutarate  (intracellular)
   Genes: NFA_RS04680 [nfa9230]

4. R00621, EC 1.2.4.2
   2 H(+) + 2-oxoglutarate + Thiamine diphosphate <=> CO(2) + 3-Carboxy-1-hydroxypropyl-ThPP  (intracellular)
   Genes: sucB [nfa16900] or NFA_RS18265 [nfa36600] or NFA_RS18270 [nfa36610] or NFA_RS24880 [nfa50180] or lpdA [nfa52650] or NFA_RS04900 [nfa9670]

5. R03316, EC 1.2.4.2
   [Dihydrolipoyllysine-residue succinyltransferase] S-succinyldihydrolipoyllysine + Thiamine diphosphate <=> 3-Carboxy-1-hydroxypropyl-ThPP + Enzyme N6-(lipoyl)lysine  (intracellular)
   Genes: sucB [nfa16900] or NFA_RS18265 [nfa36600] or NFA_RS18270 [nfa36610] or NFA_RS24880 [nfa50180] or lpdA [nfa52650] or NFA_RS04900 [nfa9670]

6. R03270, EC 1.2.4.1
   H(+) + [Dihydrolipoyllysine-residue acetyltransferase] S-acetyldihydrolipoyllysine + Thiamine diphosphate <=> 2-Hydroxyethyl-ThPP + Enzyme N6-(lipoyl)lysine  (intracellular)
   Genes: pdhA [nfa10210] or NFA_RS05175 [nfa10220] or aceE [nfa16130] or NFA_RS05180 [nfa10230] or NFA_RS24880 [nfa50180] or lpdA [nfa52650] or NFA_RS04900 [nfa9670]

7. pyruvate:thiamin diphosphate acetaldehydetransferase (decarboxylating), EC 1.2.4.1, 2.2.1.6, 4.1.1.1
   H(+) + H(+) + pyruvate + Thiamine diphosphate <=> CO(2) + 2-Hydroxyethyl-ThPP  (intracellular)
   Genes: pdhA [nfa10210] or NFA_RS05175 [nfa10220] or aceE [nfa16130] or NFA_RS15010 [nfa30060] or ilvN [nfa42310] or NFA_RS21020 [nfa42320] or NFA_RS05180 [nfa10230] or NFA_RS24880 [nfa50180] or lpdA [nfa52650] or NFA_RS04900 [nfa9670]

8. GTP:oxaloacetate carboxy-lyase (adding GTP;phosphoenolpyruvate-forming), EC 4.1.1.32
   H(+) + oxaloacetate + GTP <=> CO(2) + GDP(2-) + phosphoenolpyruvate  (intracellular)
   Genes: NFA_RS27200 [nfa54790] or ppc [nfa19280]

9. ITP:oxaloacetate carboxy-lyase (adding ITP; phosphoenolpyruvate-forming), EC 4.1.1.32, 4.1.1.49
   H(+) + CO(2) + phosphoenolpyruvate + IDP <=> ITP(3-) + oxaloacetate  (intracellular)
   Genes: NFA_RS27200 [nfa54790] or ppc [nfa19280]

10. Succinate:CoA ligase (IDP-forming), EC 6.2.1.4
   H(+) + phosphate + IDP + succinyl-CoA(5-) <=> CoA + succinate(2-) + ITP(3-)  (intracellular)
   Genes: sucD [nfa49900] or sucC [nfa49910]

11. Succinate:CoA ligase (ADP-forming), EC 6.2.1.4, 6.2.1.5
   ADP + phosphate + succinyl-CoA(5-) <=> CoA + succinate(2-) + ATP  (intracellular)
   Genes: sucD [nfa49900] or sucC [nfa49910]

12. Succinate:CoA ligase (GDP-forming), EC 6.2.1.4
   H(+) + CoA + succinate(2-) + GTP <=> GDP(2-) + phosphate + succinyl-CoA(5-)  (intracellular)
   Genes: sucD [nfa49900] or sucC [nfa49910]

13. succinyl-CoA:enzyme N6-(dihydrolipoyl)lysine S-succinyltransferase, EC 2.3.1.61
   dihydrolipoylprotein + succinyl-CoA(5-) <=> CoA + [Dihydrolipoyllysine-residue succinyltransferase] S-succinyldihydrolipoyllysine  (intracellular)
   Genes: sucB [nfa16900] or NFA_RS18265 [nfa36600] or NFA_RS18270 [nfa36610] or NFA_RS24880 [nfa50180] or lpdA [nfa52650] or NFA_RS04900 [nfa9670]

14. Succinate:ubiquinone oxidoreductase, EC 1.3.5.1
   succinate(2-) + Ubiquinone <=> Ubiquinol + fumarate(2-)  (intracellular)
   Genes: NFA_RS27805 [nfa56020] or NFA_RS27810 [nfa56030] or NFA_RS04800 [nfa9460] or sdhA [nfa9470] or NFA_RS04810 [nfa9480] or sdhC [nfa9490]

15. (S)-malate hydro-lyase (fumarate-forming), EC 4.2.1.2
   H2O + fumarate(2-) <=> (S)-malate  (intracellular)
   Genes: NFA_RS16010 [nfa32060] or NFA_RS23805 [nfa48010]

16. (S)-malate:NAD+ oxidoreductase, EC 1.1.1.299, 1.1.1.37, 1.1.1.38
   H(+) + NADH(2-) + oxaloacetate <=> NAD(+) + (S)-malate  (intracellular)
   Genes: NFA_RS18275 [nfa36620]

17. enzyme N6-(dihydrolipoyl)lysine:NAD+ oxidoreductase, EC 1.8.1.4
   H(+) + NADH(2-) + Enzyme N6-(lipoyl)lysine <=> dihydrolipoylprotein + NAD(+)  (intracellular)
   Genes: NFA_RS24880 [nfa50180] or lpdA [nfa52650] or NFA_RS04900 [nfa9670] or sucB [nfa16900] or NFA_RS18265 [nfa36600] or NFA_RS18270 [nfa36610] or NFA_RS17860 [nfa35780] or pdhA [nfa10210] or NFA_RS05175 [nfa10220] or NFA_RS05180 [nfa10230] or aceE [nfa16130]

18. acetyl-CoA:enzyme N6-(dihydrolipoyl)lysine S-acetyltransferase, EC 2.3.1.12
   dihydrolipoylprotein + acetyl-CoA(4-) <=> CoA + [Dihydrolipoyllysine-residue acetyltransferase] S-acetyldihydrolipoyllysine  (intracellular)
   Genes: NFA_RS05180 [nfa10230] or pdhA [nfa10210] or NFA_RS05175 [nfa10220] or aceE [nfa16130] or NFA_RS24880 [nfa50180] or lpdA [nfa52650] or NFA_RS04900 [nfa9670]

19. acetyl-CoA:oxaloacetate C-acetyltransferase (thioester-hydrolysing), EC 2.3.3.1, 2.3.3.3, 4.1.3.7
   H2O + acetyl-CoA(4-) + oxaloacetate <=> H(+) + CoA + citrate  (intracellular)
   Genes: NFA_RS03350 [nfa6580] or NFA_RS03360 [nfa6610] or NFA_RS23385 [nfa47160] or NFA_RS24985 [nfa50410]

20. citrate hydro-lyase (cis-aconitate-forming), EC 4.2.1.3, 4.2.1.4
   H2O + cis-aconitate(3-) <=> citrate  (intracellular)
   Genes: acnA [nfa34830]

21. acetyl-CoA:oxaloacetate C-acetyltransferase [(pro-S)-carboxymethyl-forming, ADP-phosphorylating], EC 2.3.3.8, 4.1.3.6
   CoA + citrate + ATP <=> acetyl-CoA(4-) + oxaloacetate + ADP + phosphate  (intracellular)
   Genes: NFA_RS03350 [nfa6580] or NFA_RS03360 [nfa6610] or NFA_RS23385 [nfa47160] or NFA_RS24985 [nfa50410]

22. pyruvate:ferredoxin 2-oxidoreductase (CoA-acetylating), EC 1.2.7.-, 1.2.7.1
   H(+) + CO(2) + reduced ferredoxin + acetyl-CoA(4-) <=> CoA + oxidized ferredoxin + pyruvate  (intracellular)
   Genes: pdhA [nfa10210] or NFA_RS05175 [nfa10220] or NFA_RS05180 [nfa10230] or aceE [nfa16130] or NFA_RS24880 [nfa50180] or lpdA [nfa52650] or NFA_RS04900 [nfa9670]

23. Pyruvate:carbon-dioxide ligase (ADP-forming), EC 6.4.1.1
   pyruvate + ATP + bicarbonate <=> H(+) + oxaloacetate + ADP + phosphate  (intracellular)
   Genes: NFA_RS20815 [nfa41910]

24. ATP:oxaloacetate carboxy-lyase (transphosphorylating;phosphoenolpyruvate-forming), EC 4.1.1.49
   CO(2) + ADP + phosphoenolpyruvate <=> ATP + oxaloacetate  (intracellular)
   Genes: ppc [nfa19280] or NFA_RS27200 [nfa54790]

25. Isocitrate:NADP+ oxidoreductase, EC 1.1.1.42
   H(+) + oxalatosuccinate(3-) + NADPH <=> NADP(+) + isocitrate(3-)  (intracellular)
   Genes: NFA_RS04680 [nfa9230]

26. isocitrate hydro-lyase (cis-aconitate-forming), EC 4.2.1.3
   H2O + cis-aconitate(3-) <=> isocitrate(3-)  (intracellular)
   Genes: acnA [nfa34830]

Subsystem: Citrate cycle (TCA cycle)